Path2Models BMID000000142575: D-Glutamine and D-glutamate metabolism
Organism: Streptomyces hygroscopicus subsp. jinggangensis TL01
7 reactions and 15 genes.
The model assigns no subsystems; reactions are grouped by the KEGG pathway of their KEGG reaction, so a group may be only a fragment of its pathway. Arrows are two-way because the pipeline did not curate directions.

1. L-Glutamine amidohydrolase (MNXR32746_i), EC 1.4.1.13, 1.4.7.1, 3.5.1.2, 3.5.1.38, 4.3.3.6, 6.3.5.4, 6.3.5.5
   H2O + L-glutamine zwitterion ⇌ NH4(+) + L-glutamate  (intracellular)
   Genes: SHJGH_2068 or SHJGH_1554 or SHJGH_2814 or SHJGH_3452 or SHJGH_3467 or SHJGH_3495 or SHJGH_7447

2. L-glutamate:NAD+ oxidoreductase (deaminating) (MNXR32818_i), EC 1.4.1.2, 1.4.1.3, 1.4.1.4
   H2O + NAD(+) + L-glutamate ⇌ H(+) + NADH(2-) + NH4(+) + 2-oxoglutarate  (intracellular)
   Genes: SHJGH_4227 or SHJGH_7427 or SHJGH_3205 or SHJGH_3266 or SHJGH_3267

3. L-Glutamate:NADP+ oxidoreductase (deaminating) (MNXR33333_i), EC 1.4.1.13, 1.4.1.2, 1.4.1.3, 1.4.1.4
   H2O + NADP(+) + L-glutamate ⇌ H(+) + NH4(+) + 2-oxoglutarate + NADPH  (intracellular)
   Genes: SHJGH_7427 or SHJGH_3205 or SHJGH_3266 or SHJGH_3267 or SHJGH_4227

4. D-Glutamine amidohydrolase (MNXR6613_i), EC 3.5.1.2, 3.5.1.35, 3.5.1.38
   NH4(+) + D-glutamate ⇌ D-glutamine + H2O  (intracellular)
   Genes: SHJGH_2068

5. glutamate racemase (MNXR31606_i), EC 5.1.1.3
   L-glutamate ⇌ D-glutamate  (intracellular)
   Genes: SHJGH_2244

6. UDP-N-acetylmuramoyl-L-alanine:D-glutamate ligase(ADP-forming) (MNXR5205_i), EC 6.3.2.9
   H(+) + ADP + phosphate + UDP-N-acetylmuramoyl-L-alanyl-D-glutamate(4-) ⇌ UDP-N-acetylmuramoyl-L-alaninate(3-) + ATP + D-glutamate  (intracellular)
   Genes: SHJGH_3331

7. UDP-N-acetylmuramate:L-alanine ligase (ADP-forming) (MNXR55986_i), EC 6.3.2.8
   H(+) + UDP-N-acetylmuramoyl-L-alaninate(3-) + ADP + phosphate ⇌ ATP + L-alanine zwitterion + UDP-N-acetyl-alpha-D-muramate  (intracellular)
   Genes: SHJGH_6882

Genes: SHJGH_4227, SHJGH_7427, SHJGH_3205, SHJGH_3266, SHJGH_3267, SHJGH_2068, SHJGH_1554, SHJGH_2814, SHJGH_3452, SHJGH_3467, SHJGH_3495, SHJGH_7447, SHJGH_6882, SHJGH_3331, SHJGH_2244